Sphingolipid metabolism in Ligilactobacillus acidipiscis
Subsystem of Lactobacillus acidipiscis strain DSM 15353 (Tjmoutinho/Lactobacillus), a genome-scale metabolic model of Ligilactobacillus acidipiscis. It holds 3 reactions and 2 genes.
The model file names no subsystems; reactions are grouped by the subsystem or pathway that their identifiers have in BiGG, VMH, KEGG or MetaCyc, so a group may be only a fragment of its pathway.

1. beta-D-Galactosyl-1,4-beta-D-glucosylceramide galactohydrolase, EC 3.2.1.23
   H2O + LacCer <-> Galactose + Glucocerebroside  (cytosol)
   Genes: 89059_._3_._peg_._1447

2. beta-D-Galactosyl-1,4-beta-D-glucosylceramide galactohydrolase, EC 3.2.1.23
   H2O + LacCer <-> beta D-Galactose + Glucocerebroside  (cytosol)
   Genes: 89059_._3_._peg_._1447

3. Sphingomyelin cholinephosphohydrolase, EC 3.1.4.12
   H2O + Sphingomyelin <-> H+ + Ceramide + Phosphocholine  (cytosol)
   Genes: 89059_._3_._peg_._300